One subsystem of AGORA 1.03 Bacteroides sp. 2_2_4, a genome-scale metabolic model of Bacteroides sp. 2_2_4: 10 reactions and 8 genes.

reaction | equation | compartment | EC | gene rule | PMID
acyl-carrier protein synthase | apoprotein + CoA → acyl carrier protein + H+ + adenosine 3,5-bismonophosphate(4-) | cytosol | 2.7.8.7 | - | -
3-methyl-2-oxobutanoate hydroxymethyltransferase | 3-methyl-2-oxobutanoate + H2O + 5,10-Methylenetetrahydrofolate → 2-Dehydropantoate + 5,6,7,8-Tetrahydrofolate | cytosol | 2.1.2.11 | 469590.5.peg.5086 | -
2 dehydropantoate 2 reductase | 2-Dehydropantoate + H+ + NADPH ⇌ NADP+ + (R)-Pantoate | cytosol | - | 469590.5.peg.1334 or 469590.5.peg.3189 | -
pantothenate synthase | beta-alanine + ATP + (R)-Pantoate → AMP + H+ + (R)-Pantothenate + Diphosphate | cytosol | 6.3.2.1 | 469590.5.peg.1935 | -
Pantothenate Kinase | ATP + (R)-Pantothenate → D-4-Phosphopantothenate + ADP + H+ | cytosol | 2.7.1.33 | 469590.5.peg.2014 | -
Phosphopantothenate-Cysteine Ligase | D-4-Phosphopantothenate + ATP + L-cysteine → N-((R)-4-Phosphopantothenoyl)-L-cysteine + AMP + H+ + Diphosphate | cytosol | 6.3.2, 6.3.2.5 | 469590.5.peg.4809 | -
Phosphopantothenoylcysteine Decarboxylase | N-((R)-4-Phosphopantothenoyl)-L-cysteine + H+ → CO2 + Pantetheine 4-phosphate | cytosol | 4.1.1.36 | 469590.5.peg.4809 | -
Phosphopantetheine Adenylyltransferase (Ec 2.7.7.3) | ATP + H+ + Pantetheine 4-phosphate → Dephospho-CoA + Diphosphate | cytosol | - | 469590.5.peg.1593 | -
Dephospho Coenzyme A Kinase | ATP + Dephospho-CoA → ADP + CoA + H+ | cytosol | 2.7.1.24 | 469590.5.peg.688 | -
(R)-4-Phosphopantothenate:L-Cysteine Ligase Ec:6.3.2.5 | D-4-Phosphopantothenate + CTP + L-cysteine → N-((R)-4-Phosphopantothenoyl)-L-cysteine + CMP + H+ + Diphosphate | cytosol | - | 469590.5.peg.4809 | -

Subsystem: CoA synthesis